A KEGG organism pathway
Organism: Methanocella conradii (Prokaryotes > Archaea > Methanobacteriota > Methanocella)
Genes are placed on KEGG's reference pathway by orthology. The organism may not use every step.

Reaction sequence 1:
Step 1: Pyruvate => (S)-2-Acetolactate. (S)-2-Acetolactate + CO2 <=> 2 Pyruvate (R00226, EC 2.2.1.6). Catalysed by acetolactate synthase I/II/III large subunit: ilvB (Mtc_0211); acetolactate synthase I/III small subunit: ilvN (Mtc_0212).
Step 2: (S)-2-Acetolactate <=> 3-Hydroxy-3-methyl-2-oxobutanoic acid (R05071, EC 1.1.1.86). Catalysed by ketol-acid reductoisomerase: ilvC (Mtc_0561).
Step 3: 3-Hydroxy-3-methyl-2-oxobutanoic acid => (R)-2,3-Dihydroxy-3-methylbutanoate. (R)-2,3-Dihydroxy-3-methylbutanoate + NADP+ <=> 3-Hydroxy-3-methyl-2-oxobutanoic acid + NADPH + H+ (R04440, EC 1.1.1.86). Catalysed by ketol-acid reductoisomerase: ilvC.
- Alternative to steps 2-3: (S)-2-Acetolactate => (R)-2,3-Dihydroxy-3-methylbutanoate. (R)-2,3-Dihydroxy-3-methylbutanoate + NADP+ <=> (S)-2-Acetolactate + NADPH + H+ (R04439, EC 1.1.1.86). Catalysed by ketol-acid reductoisomerase: ilvC.
Step 4: (R)-2,3-Dihydroxy-3-methylbutanoate => 3-Methyl-2-oxobutanoic acid. (R)-2,3-Dihydroxy-3-methylbutanoate <=> 3-Methyl-2-oxobutanoic acid + H2O (R04441, EC 4.2.1.9). Catalysed by dihydroxy-acid dehydratase: ilvD-1 (Mtc_0530), ilvD-2 (Mtc_0830).
Step 5: 3-Methyl-2-oxobutanoic acid <=> L-Valine. L-Valine + 2-Oxoglutarate <=> 3-Methyl-2-oxobutanoic acid + L-Glutamate (R01214, EC 2.6.1.42). Catalysed by branched-chain amino acid aminotransferase: ilvE (Mtc_0132).
Step 6: New starting compound: 2-Oxobutanoate => (S)-2-Aceto-2-hydroxybutanoate. Pyruvate + 2-Oxobutanoate <=> (S)-2-Aceto-2-hydroxybutanoate + CO2 (R08648, EC 2.2.1.6). Catalysed by acetolactate synthase I/II/III large subunit: ilvB; acetolactate synthase I/III small subunit: ilvN.
Step 7: (S)-2-Aceto-2-hydroxybutanoate <=> (R)-3-Hydroxy-3-methyl-2-oxopentanoate (R05069, EC 1.1.1.86). Catalysed by ketol-acid reductoisomerase: ilvC.
Step 8: (R)-3-Hydroxy-3-methyl-2-oxopentanoate => (R)-2,3-Dihydroxy-3-methylpentanoate. (R)-2,3-Dihydroxy-3-methylpentanoate + NADP+ <=> (R)-3-Hydroxy-3-methyl-2-oxopentanoate + NADPH + H+ (R05068, EC 1.1.1.86). Catalysed by ketol-acid reductoisomerase: ilvC.
Step 9: (R)-2,3-Dihydroxy-3-methylpentanoate => (S)-3-Methyl-2-oxopentanoic acid. (R)-2,3-Dihydroxy-3-methylpentanoate <=> (S)-3-Methyl-2-oxopentanoic acid + H2O (R05070, EC 4.2.1.9). Catalysed by dihydroxy-acid dehydratase: ilvD-1, ilvD-2.
Step 10: (S)-3-Methyl-2-oxopentanoic acid <=> L-Isoleucine. L-Isoleucine + 2-Oxoglutarate <=> (S)-3-Methyl-2-oxopentanoic acid + L-Glutamate (R02199, EC 2.6.1.42). Catalysed by branched-chain amino acid aminotransferase: ilvE.

Reaction sequence 2:
Step 1: L-Aspartate => 4-Phospho-L-aspartate. ATP + L-Aspartate <=> ADP + 4-Phospho-L-aspartate (R00480, EC 2.7.2.4). Catalysed by aspartate kinase: lysC (Mtc_1539).
Step 2: 4-Phospho-L-aspartate => L-Aspartate 4-semialdehyde. L-Aspartate 4-semialdehyde + Orthophosphate + NADP+ <=> 4-Phospho-L-aspartate + NADPH + H+ (R02291, EC 1.2.1.11). Catalysed by aspartate-semialdehyde dehydrogenase: asd (Mtc_0359).
Step 3: L-Aspartate 4-semialdehyde => (2S,4S)-4-Hydroxy-2,3,4,5-tetrahydrodipicolinate. L-Aspartate 4-semialdehyde + Pyruvate <=> (2S,4S)-4-Hydroxy-2,3,4,5-tetrahydrodipicolinate + H2O (R10147, EC 4.3.3.7). Catalysed by 4-hydroxy-tetrahydrodipicolinate synthase: dapA-1 (Mtc_0466), dapA-2 (Mtc_1222).
Step 4: (2S,4S)-4-Hydroxy-2,3,4,5-tetrahydrodipicolinate => 2,3,4,5-Tetrahydrodipicolinate. 2,3,4,5-Tetrahydrodipicolinate + NAD+ + H2O <=> (2S,4S)-4-Hydroxy-2,3,4,5-tetrahydrodipicolinate + NADH + H+ (R04198, EC 1.17.1.8). Catalysed by 4-hydroxy-tetrahydrodipicolinate reductase: dapB (Mtc_0467). Alternatively: 2,3,4,5-Tetrahydrodipicolinate + NADP+ + H2O <=> (2S,4S)-4-Hydroxy-2,3,4,5-tetrahydrodipicolinate + NADPH + H+ (R04199, EC 1.17.1.8). Catalysed by 4-hydroxy-tetrahydrodipicolinate reductase: dapB.
Step 5: 2,3,4,5-Tetrahydrodipicolinate => LL-2,6-Diaminoheptanedioate. LL-2,6-Diaminoheptanedioate + 2-Oxoglutarate <=> 2,3,4,5-Tetrahydrodipicolinate + L-Glutamate + H2O (R07613, EC 2.6.1.83). Catalysed by LL-diaminopimelate aminotransferase: Mtc_1410.
Step 6: LL-2,6-Diaminoheptanedioate <=> meso-2,6-Diaminoheptanedioate (R02735, EC 5.1.1.7). Catalysed by diaminopimelate epimerase: dapF (Mtc_1408).
Step 7: meso-2,6-Diaminoheptanedioate => L-Lysine. meso-2,6-Diaminoheptanedioate <=> L-Lysine + CO2 (R00451, EC 4.1.1.20). Catalysed by diaminopimelate decarboxylase: lysA (Mtc_1409).

Reaction sequence 3:
Step 1: Glycerone phosphate <=> D-Glyceraldehyde 3-phosphate. D-Glyceraldehyde 3-phosphate <=> Glycerone phosphate (R01015, EC 5.3.1.1). Catalysed by triosephosphate isomerase (TIM): tpi (Mtc_0382).
Step 2: D-Glyceraldehyde 3-phosphate <=> 3-Phospho-D-glyceroyl phosphate. D-Glyceraldehyde 3-phosphate + Orthophosphate + NAD+ <=> 3-Phospho-D-glyceroyl phosphate + NADH + H+ (R01061, EC 1.2.1.59). Catalysed by glyceraldehyde-3-phosphate dehydrogenase (NAD(P)+) (phosphorylating): gap (Mtc_0299). Alternatively: D-Glyceraldehyde 3-phosphate + Orthophosphate + NADP+ <=> 3-Phospho-D-glyceroyl phosphate + NADPH + H+ (R01063, EC 1.2.1.59). Catalysed by glyceraldehyde-3-phosphate dehydrogenase (NAD(P)+) (phosphorylating): gap.
Step 3: 3-Phospho-D-glyceroyl phosphate <=> 3-Phospho-D-glycerate. ATP + 3-Phospho-D-glycerate <=> ADP + 3-Phospho-D-glyceroyl phosphate (R01512, EC 2.7.2.3). Catalysed by phosphoglycerate kinase: pgk-1 (Mtc_0922), pgk-2 (Mtc_1384).
Step 4: 3-Phospho-D-glycerate <=> 2-Phospho-D-glycerate. 2-Phospho-D-glycerate <=> 3-Phospho-D-glycerate (R01518, EC 5.4.2.12). Catalysed by 2,3-bisphosphoglycerate-independent phosphoglycerate mutase: Mtc_1473; 2,3-bisphosphoglycerate-independent phosphoglycerate mutase: gpmA-1 (Mtc_1004), gpmA-2 (Mtc_1636).
Step 5: 2-Phospho-D-glycerate <=> Phosphoenolpyruvate. 2-Phospho-D-glycerate <=> Phosphoenolpyruvate + H2O (R00658, EC 4.2.1.11). Catalysed by enolase 1/2/3: eno-1 (Mtc_0096), eno-2 (Mtc_2280).
Step 6: Phosphoenolpyruvate => Pyruvate. ATP + Pyruvate <=> ADP + Phosphoenolpyruvate (R00200, EC 2.7.1.40). Catalysed by pyruvate kinase: pyk (Mtc_1752).

Reaction sequence 4:
Step 1: Chorismate => Anthranilate. Chorismate + Ammonia <=> Anthranilate + Pyruvate + H2O (R00985, EC 4.1.3.27). Catalysed by anthranilate synthase component I: trpE (Mtc_0374); anthranilate synthase component II: trpG (Mtc_0375). Alternatively: Chorismate + L-Glutamine <=> Anthranilate + Pyruvate + L-Glutamate (R00986, EC 4.1.3.27). Catalysed by anthranilate synthase component I: trpE; anthranilate synthase component II: trpG.
Step 2: Anthranilate => N-(5-Phospho-D-ribosyl)anthranilate. N-(5-Phospho-D-ribosyl)anthranilate + Diphosphate <=> Anthranilate + 5-Phospho-alpha-D-ribose 1-diphosphate (R01073, EC 2.4.2.18). Catalysed by anthranilate phosphoribosyltransferase: trpD (Mtc_0376).
Step 3: N-(5-Phospho-D-ribosyl)anthranilate <=> 1-(2-Carboxyphenylamino)-1-deoxy-D-ribulose 5-phosphate (R03509, EC 5.3.1.24). Catalysed by phosphoribosylanthranilate isomerase: trpF (Mtc_0377).
Step 4: 1-(2-Carboxyphenylamino)-1-deoxy-D-ribulose 5-phosphate => Indoleglycerol phosphate. 1-(2-Carboxyphenylamino)-1-deoxy-D-ribulose 5-phosphate <=> Indoleglycerol phosphate + CO2 + H2O (R03508, EC 4.1.1.48). Catalysed by indole-3-glycerol phosphate synthase: trpC (Mtc_0373).
Step 5: Indoleglycerol phosphate => L-Tryptophan. L-Serine + Indoleglycerol phosphate <=> L-Tryptophan + D-Glyceraldehyde 3-phosphate + H2O (R02722, EC 4.2.1.20). Catalysed by tryptophan synthase alpha chain: trpA (Mtc_0379); tryptophan synthase beta chain: trpB (Mtc_0378); tryptophan synthase beta chain: Mtc_1520.

Reaction sequence 5:
Step 1: L-Glutamate => N-Acetyl-L-glutamate. Acetyl-CoA + L-Glutamate <=> CoA + N-Acetyl-L-glutamate (R00259, EC 2.3.1.1). Catalysed by glutamate N-acetyltransferase / amino-acid N-acetyltransferase: argJ (Mtc_2358).
Step 2: N-Acetyl-L-glutamate => N-Acetyl-L-glutamate 5-phosphate. ATP + N-Acetyl-L-glutamate <=> ADP + N-Acetyl-L-glutamate 5-phosphate (R02649, EC 2.7.2.8). Catalysed by acetylglutamate kinase: argB (Mtc_1484).
Step 3: N-Acetyl-L-glutamate 5-phosphate => N-Acetyl-L-glutamate 5-semialdehyde. N-Acetyl-L-glutamate 5-semialdehyde + Orthophosphate + NADP+ <=> N-Acetyl-L-glutamate 5-phosphate + NADPH + H+ (R03443, EC 1.2.1.38). Catalysed by N-acetyl-gamma-glutamyl-phosphate reductase: argC (Mtc_2360).
Step 4: N-Acetyl-L-glutamate 5-semialdehyde => N-Acetylornithine. N-Acetylornithine + 2-Oxoglutarate <=> N-Acetyl-L-glutamate 5-semialdehyde + L-Glutamate (R02283, EC 2.6.1.11). Catalysed by acetylornithine/N-succinyldiaminopimelate aminotransferase: argD (Mtc_0688).
Step 5: N-Acetylornithine => L-Ornithine. N-Acetylornithine + H2O <=> Acetate + L-Ornithine (R00669, EC 3.5.1.16). Catalysed by acetylornithine deacetylase: argE (Mtc_0327). Alternatively: N-Acetylornithine + L-Glutamate <=> L-Ornithine + N-Acetyl-L-glutamate (R02282, EC 2.3.1.35). Catalysed by glutamate N-acetyltransferase / amino-acid N-acetyltransferase: argJ.

Reaction sequence 6:
Step 1: L-Aspartate => 4-Phospho-L-aspartate. Reaction R00480 (lysC), as in step 1 of reaction sequence 2.
Step 2: 4-Phospho-L-aspartate => L-Aspartate 4-semialdehyde. Reaction R02291 (asd), as in step 2 of reaction sequence 2.
Step 3: L-Aspartate 4-semialdehyde => L-Homoserine. L-Homoserine + NAD+ <=> L-Aspartate 4-semialdehyde + NADH + H+ (R01773, EC 1.1.1.3). Catalysed by homoserine dehydrogenase: thrA (Mtc_1883). Alternatively: L-Homoserine + NADP+ <=> L-Aspartate 4-semialdehyde + NADPH + H+ (R01775, EC 1.1.1.3). Catalysed by homoserine dehydrogenase: thrA.
Step 4: L-Homoserine => O-Phospho-L-homoserine. ATP + L-Homoserine <=> ADP + O-Phospho-L-homoserine (R01771, EC 2.7.1.39). Catalysed by homoserine kinase: thrB (Mtc_1003).
Step 5: O-Phospho-L-homoserine => L-Threonine. O-Phospho-L-homoserine + H2O <=> L-Threonine + Orthophosphate (R01466, EC 4.2.3.1). Catalysed by threonine synthase: thrC-1 (Mtc_1843), thrC-2 (Mtc_2021).

Reaction sequence 7:
Step 1: D-Ribulose 5-phosphate + Formaldehyde <=> D-arabino-Hex-3-ulose 6-phosphate (R05338, EC 4.1.2.43). Catalysed by bifunctional enzyme Fae/Hps: fae (Mtc_0381); 3-hexulose-6-phosphate synthase / 6-phospho-3-hexuloisomerase: Mtc_1411.
Step 2: D-arabino-Hex-3-ulose 6-phosphate <=> D-Fructose 6-phosphate (R05339, EC 5.3.1.27). Catalysed by 3-hexulose-6-phosphate synthase / 6-phospho-3-hexuloisomerase: Mtc_1411.
Step 3: D-Fructose 6-phosphate <=> D-Fructose 1,6-bisphosphate. ATP + D-Fructose 6-phosphate <=> ADP + D-Fructose 1,6-bisphosphate (R00756, EC 2.7.1.11). Catalysed by 6-phosphofructokinase 1: pfkA-1 (Mtc_1593); ATP-dependent phosphofructokinase / diphosphate-dependent phosphofructokinase: pfp (Mtc_2502).
Step 4: D-Fructose 1,6-bisphosphate <=> D-Glyceraldehyde 3-phosphate. D-Fructose 1,6-bisphosphate <=> Glycerone phosphate + D-Glyceraldehyde 3-phosphate (R01068, EC 4.1.2.13). Catalysed by fructose-bisphosphate aldolase, class II: fbaA (Mtc_2501); fructose-bisphosphate aldolase, class I: fbaB (Mtc_0384); fructose-bisphosphate aldolase / 2-amino-3,7-dideoxy-D-threo-hept-6-ulosonate synthase: aroF (Mtc_1383), Mtc_1667.

Reaction sequence 8:
Step 1: Pyruvate => (R)-2-Methylmalate. Acetyl-CoA + Pyruvate + H2O <=> (R)-2-Methylmalate + CoA (R07399, EC 2.3.3.21). Catalysed by (R)-citramalate synthase: cimA (Mtc_0210).
Step 2: (R)-2-Methylmalate => 2-Methylmaleate. (R)-2-Methylmalate <=> 2-Methylmaleate + H2O (R03896, EC 4.2.1.35). Catalysed by 3-isopropylmalate/(R)-2-methylmalate dehydratase large subunit: leuC-1 (Mtc_0571), leuC-3 (Mtc_2156); 3-isopropylmalate/(R)-2-methylmalate dehydratase small subunit: leuD-1 (Mtc_0572), leuD-3 (Mtc_2155).
Step 3: 2-Methylmaleate => D-erythro-3-Methylmalate. 2-Methylmaleate + H2O <=> D-erythro-3-Methylmalate (R03898, EC 4.2.1.35). Catalysed by 3-isopropylmalate/(R)-2-methylmalate dehydratase large subunit: leuC-1, leuC-3; 3-isopropylmalate/(R)-2-methylmalate dehydratase small subunit: leuD-1, leuD-3.
Step 4: D-erythro-3-Methylmalate => 2-Oxobutanoate. 2-Oxobutanoate + CO2 + NADH + H+ <=> D-erythro-3-Methylmalate + NAD+ (R00994, EC 1.1.1.85). Catalysed by 3-isopropylmalate dehydrogenase: leuB (Mtc_0573).

Reaction sequence 9:
Step 1: Carbamoyl phosphate + L-Ornithine => L-Citrulline. Carbamoyl phosphate + L-Ornithine <=> Orthophosphate + L-Citrulline (R01398, EC 2.1.3.3). Catalysed by ornithine carbamoyltransferase: argF (Mtc_2298).
Step 2: L-Citrulline + L-Aspartate => N-(L-Arginino)succinate. ATP + L-Citrulline + L-Aspartate <=> AMP + Diphosphate + N-(L-Arginino)succinate (R01954, EC 6.3.4.5). Catalysed by argininosuccinate synthase: argG (Mtc_2494).
Step 3: N-(L-Arginino)succinate => L-Arginine + Fumarate. N-(L-Arginino)succinate <=> Fumarate + L-Arginine (R01086, EC 4.3.2.1). Catalysed by argininosuccinate lyase: argH (Mtc_0525).

Reaction sequence 10 (genes listed for only part of it):
Step 1: 5-Phospho-alpha-D-ribose 1-diphosphate => 1-(5-Phospho-D-ribosyl)-ATP. 1-(5-Phospho-D-ribosyl)-ATP + Diphosphate <=> ATP + 5-Phospho-alpha-D-ribose 1-diphosphate (R01071, EC 2.4.2.17). Catalysed by ATP phosphoribosyltransferase: hisG (Mtc_2485).
Step 2: 1-(5-Phospho-D-ribosyl)-ATP => Phosphoribosyl-AMP. 1-(5-Phospho-D-ribosyl)-ATP + H2O <=> Phosphoribosyl-AMP + Diphosphate (R04035, EC 3.6.1.31). Catalysed by phosphoribosyl-ATP pyrophosphohydrolase: hisE (Mtc_1477).
Step 3: Phosphoribosyl-AMP => 5-(5-Phospho-D-ribosylaminoformimino)-1-(5-phosphoribosyl)-imidazole-4-carboxamide. Phosphoribosyl-AMP + H2O <=> 5-(5-Phospho-D-ribosylaminoformimino)-1-(5-phosphoribosyl)-imidazole-4-carboxamide (R04037, EC 3.5.4.19). Catalysed by phosphoribosyl-AMP cyclohydrolase: hisI (Mtc_1541).
Step 4: 5-(5-Phospho-D-ribosylaminoformimino)-1-(5-phosphoribosyl)-imidazole-4-carboxamide <=> N-(5'-Phospho-D-1'-ribulosylformimino)-5-amino-1-(5''-phospho-D-ribosyl)-4-imidazolecarboxamide (R04640, EC 5.3.1.16). Catalysed by phosphoribosylformimino-5-aminoimidazole carboxamide ribotide isomerase: Mtc_0221, hisA (Mtc_2089).
Step 5: N-(5'-Phospho-D-1'-ribulosylformimino)-5-amino-1-(5''-phospho-D-ribosyl)-4-imidazolecarboxamide => D-erythro-1-(Imidazol-4-yl)glycerol 3-phosphate. N-(5'-Phospho-D-1'-ribulosylformimino)-5-amino-1-(5''-phospho-D-ribosyl)-4-imidazolecarboxamide + L-Glutamine <=> D-erythro-1-(Imidazol-4-yl)glycerol 3-phosphate + 1-(5'-Phosphoribosyl)-5-amino-4-imidazolecarboxamide + L-Glutamate (R04558, EC 4.3.2.10). Catalysed by imidazole glycerol-phosphate synthase subunit HisF: hisF (Mtc_2319); imidazole glycerol-phosphate synthase subunit HisH: hisH (Mtc_2373).
Step 6: D-erythro-1-(Imidazol-4-yl)glycerol 3-phosphate => 3-(Imidazol-4-yl)-2-oxopropyl phosphate. D-erythro-1-(Imidazol-4-yl)glycerol 3-phosphate <=> 3-(Imidazol-4-yl)-2-oxopropyl phosphate + H2O (R03457, EC 4.2.1.19). Catalysed by imidazoleglycerol-phosphate dehydratase: hisB (Mtc_2094).
Step 7: 3-(Imidazol-4-yl)-2-oxopropyl phosphate => L-Histidinol phosphate. L-Histidinol phosphate + 2-Oxoglutarate <=> 3-(Imidazol-4-yl)-2-oxopropyl phosphate + L-Glutamate (R03243, EC 2.6.1.9). Catalysed by histidinol-phosphate aminotransferase: hisC (Mtc_1870).
Step 8: L-Histidinol phosphate => L-Histidinol. Reaction R03013. No gene is listed for this step.
Step 9: L-Histidinol => L-Histidinal. L-Histidinol + NAD+ <=> L-Histidinal + NADH + H+ (R03012, EC 1.1.1.23). Catalysed by histidinol dehydrogenase: hisD (Mtc_1517).
Step 10: L-Histidinal => L-Histidine. L-Histidinal + H2O + NAD+ <=> L-Histidine + NADH + H+ (R01163, EC 1.1.1.23). Catalysed by histidinol dehydrogenase: hisD.

Reaction sequence 11 (genes listed for only part of it):
Step 1: L-Aspartate => 4-Phospho-L-aspartate. Reaction R00480 (lysC), as in step 1 of reaction sequence 2.
Step 2: 4-Phospho-L-aspartate => L-Aspartate 4-semialdehyde. Reaction R02291 (asd), as in step 2 of reaction sequence 2.
Step 3: L-Aspartate 4-semialdehyde => L-Homoserine. Reaction R01773 (thrA), as in step 3 of reaction sequence 6. Alternatively: Reaction R01775 (thrA), as in step 3 of reaction sequence 6.
Step 4: L-Homoserine => O-Succinyl-L-homoserine. Succinyl-CoA + L-Homoserine <=> CoA + O-Succinyl-L-homoserine (R01777, EC 2.3.1.46). Catalysed by homoserine O-acetyltransferase/O-succinyltransferase: metX (Mtc_1597).
Step 5: O-Succinyl-L-homoserine => L-Cystathionine. Reaction R03260. No gene is listed for this step.
Step 6: From the product of step 3: L-Homoserine => O-Phospho-L-homoserine. Reaction R01771 (thrB), as in step 4 of reaction sequence 6.
Step 7: O-Phospho-L-homoserine => L-Cystathionine. Reaction R13363. No gene is listed for this step.
Step 8: L-Cystathionine => L-Homocysteine. Reaction R01286. No gene is listed for this step.
Step 9: L-Homocysteine => L-Methionine. 5-Methyltetrahydropteroyltri-L-glutamate + L-Homocysteine <=> Tetrahydropteroyltri-L-glutamate + L-Methionine (R04405, EC 2.1.1.14). Catalysed by 5-methyltetrahydropteroyltriglutamate--homocysteine methyltransferase: metE (Mtc_1673).

Reaction sequence 12 (genes listed for only part of it):
Step 1: Phosphoenolpyruvate + D-Erythrose 4-phosphate => 2-Dehydro-3-deoxy-D-arabino-heptonate 7-phosphate. Reaction R01826. No gene is listed for this step.
Step 2: 2-Dehydro-3-deoxy-D-arabino-heptonate 7-phosphate => 3-Dehydroquinate. Reaction R03083. No gene is listed for this step.
Step 3: 3-Dehydroquinate => 3-Dehydroshikimate. 3-Dehydroquinate <=> 3-Dehydroshikimate + H2O (R03084, EC 4.2.1.10). Catalysed by 3-dehydroquinate dehydratase I: aroD (Mtc_0115).
Step 4: 3-Dehydroshikimate => Shikimate. Shikimate + NADP+ <=> 3-Dehydroshikimate + NADPH + H+ (R02413, EC 1.1.1.25). Catalysed by shikimate dehydrogenase: aroE (Mtc_0333).
Step 5: Shikimate => Shikimate 3-phosphate. ATP + Shikimate <=> ADP + Shikimate 3-phosphate (R02412, EC 2.7.1.71). Catalysed by shikimate kinase: aroK (Mtc_0330).
Step 6: Shikimate 3-phosphate => 5-O-(1-Carboxyvinyl)-3-phosphoshikimate. Phosphoenolpyruvate + Shikimate 3-phosphate <=> Orthophosphate + 5-O-(1-Carboxyvinyl)-3-phosphoshikimate (R03460, EC 2.5.1.19). Catalysed by 3-phosphoshikimate 1-carboxyvinyltransferase: aroA (Mtc_0827).
Step 7: 5-O-(1-Carboxyvinyl)-3-phosphoshikimate => Chorismate. 5-O-(1-Carboxyvinyl)-3-phosphoshikimate <=> Chorismate + Orthophosphate (R01714, EC 4.2.3.5). Catalysed by chorismate synthase: aroC (Mtc_0828).

Reaction sequence 13:
Step 1: Chorismate <=> Prephenate (R01715, EC 5.4.99.5). Catalysed by chorismate mutase: aroQ (Mtc_0331).
Step 2: Prephenate => Phenylpyruvate. Prephenate <=> Phenylpyruvate + H2O + CO2 (R01373, EC 4.2.1.51). Catalysed by prephenate dehydratase: pheA (Mtc_2421).
Step 3: Phenylpyruvate => L-Phenylalanine. L-Phenylalanine + 2-Oxoglutarate <=> Phenylpyruvate + L-Glutamate (R00694, EC 2.6.1.1, 2.6.1.9). Catalysed by aspartate aminotransferase: Mtc_1359, Mtc_1379; histidinol-phosphate aminotransferase: hisC.

Reaction sequence 14:
Step 1: Chorismate => Prephenate. Reaction R01715 (aroQ), as in step 1 of reaction sequence 13.
Step 2: Prephenate => 3-(4-Hydroxyphenyl)pyruvate. Prephenate + NAD+ <=> 3-(4-Hydroxyphenyl)pyruvate + CO2 + NADH + H+ (R01728, EC 1.3.1.12). Catalysed by prephenate dehydrogenase: tyrA (Mtc_0332).
Step 3: 3-(4-Hydroxyphenyl)pyruvate => L-Tyrosine. L-Tyrosine + 2-Oxoglutarate <=> 3-(4-Hydroxyphenyl)pyruvate + L-Glutamate (R00734, EC 2.6.1.1, 2.6.1.9). Catalysed by aspartate aminotransferase: Mtc_1359, Mtc_1379; histidinol-phosphate aminotransferase: hisC.

Reaction sequence 15 (genes listed for only part of it):
Step 1: 3-Phospho-D-glycerate <=> 3-Phosphonooxypyruvate. 3-Phospho-D-glycerate + NAD+ <=> 3-Phosphonooxypyruvate + NADH + H+ (R01513, EC 1.1.1.95). Catalysed by D-3-phosphoglycerate dehydrogenase / 2-oxoglutarate reductase: serA (Mtc_0048).
Step 2: 3-Phosphonooxypyruvate <=> O-Phospho-L-serine. Reaction R04173. No gene is listed for this step.
Step 3: O-Phospho-L-serine => L-Serine. O-Phospho-L-serine + H2O <=> L-Serine + Orthophosphate (R00582, EC 3.1.3.3). Catalysed by phosphoserine phosphatase: serB-1 (Mtc_0680).

Reaction sequence 16 (genes listed for only part of it):
Step 1: Oxaloacetate + Acetyl-CoA => Citrate. Citrate + CoA <=> Acetyl-CoA + H2O + Oxaloacetate (R00351, EC 2.3.3.3). Catalysed by citrate (Re)-synthase: Mtc_1389.
Step 2: Citrate => Isocitrate. Reaction R01325 then R01900 or R01324. No gene is listed for this step.
Step 3: Isocitrate => 2-Oxoglutarate. Isocitrate + NAD+ <=> 2-Oxoglutarate + CO2 + NADH + H+ (R00709, EC 1.1.1.41). Catalysed by isocitrate dehydrogenase (NAD+): icd (Mtc_1353).

Further reactions:
- N-Succinyl-2-L-amino-6-oxoheptanedioate => N-Succinyl-LL-2,6-diaminoheptanedioate. N-Succinyl-LL-2,6-diaminoheptanedioate + 2-Oxoglutarate <=> N-Succinyl-2-L-amino-6-oxoheptanedioate + L-Glutamate (R04475, EC 2.6.1.17). Catalysed by acetylornithine/N-succinyldiaminopimelate aminotransferase: argD.
- N-Acetyl-L-citrulline => L-Citrulline. N-Acetyl-L-citrulline + H2O <=> Acetate + L-Citrulline (R09107, EC 3.5.1.16). Catalysed by acetylornithine deacetylase: argE.
- L-Methionine => S-Adenosyl-L-methionine. Orthophosphate + Diphosphate + S-Adenosyl-L-methionine <=> ATP + L-Methionine + H2O (R00177, EC 2.5.1.6). Catalysed by S-adenosylmethionine synthetase: mat (Mtc_0989), metK (Mtc_2312).
- L-Cystathionine => L-Cysteine. L-Cystathionine + H2O <=> L-Cysteine + Ammonia + 2-Oxobutanoate (R01001, EC 4.4.1.1). Catalysed by cystathionine gamma-lyase: Mtc_1605.
- 2-Oxoglutarate + Acetyl-CoA => (R)-2-Hydroxybutane-1,2,4-tricarboxylate. Acetyl-CoA + H2O + 2-Oxoglutarate <=> (R)-2-Hydroxybutane-1,2,4-tricarboxylate + CoA (R00271, EC 2.3.3.14). Catalysed by methanogen homocitrate synthase: aksA (Mtc_1560).
- (R)-2-Hydroxybutane-1,2,4-tricarboxylate => (Z)-But-1-ene-1,2,4-tricarboxylate. (R)-2-Hydroxybutane-1,2,4-tricarboxylate <=> (Z)-But-1-ene-1,2,4-tricarboxylate + H2O (R03444, EC 4.2.1.114). Catalysed by methanogen homoaconitase large subunit: leuC-2 (Mtc_1559); methanogen homoaconitase small subunit: leuD-2 (Mtc_1558).
- (Z)-But-1-ene-1,2,4-tricarboxylate => Homoisocitrate. Homoisocitrate <=> (Z)-But-1-ene-1,2,4-tricarboxylate + H2O (R04371, EC 4.2.1.114). Catalysed by methanogen homoaconitase large subunit: leuC-2; methanogen homoaconitase small subunit: leuD-2.
- (R)-2-Hydroxybutane-1,2,4-tricarboxylate <=> Homoisocitrate (R09720, EC 4.2.1.114). Catalysed by methanogen homoaconitase large subunit: leuC-2; methanogen homoaconitase small subunit: leuD-2.
- Homoisocitrate => 2-Oxoadipate. Homoisocitrate + NAD+ <=> 2-Oxoadipate + CO2 + NADH + H+ (R01934, EC 1.1.1.87). Catalysed by methanogen homoisocitrate dehydrogenase: aksF (Mtc_1557).
- D-Ribulose 5-phosphate <=> D-Ribose 5-phosphate. D-Ribose 5-phosphate <=> D-Ribulose 5-phosphate (R01056, EC 5.3.1.6). Catalysed by ribose 5-phosphate isomerase A: rpi (Mtc_0815).
- L-Arogenate => L-Phenylalanine. L-Arogenate <=> L-Phenylalanine + H2O + CO2 (R00691, EC 4.2.1.51). Catalysed by prephenate dehydratase: pheA.
- D-Ribose 5-phosphate => 5-Phospho-alpha-D-ribose 1-diphosphate. ATP + D-Ribose 5-phosphate <=> AMP + 5-Phospho-alpha-D-ribose 1-diphosphate (R01049, EC 2.7.6.1). Catalysed by ribose-phosphate pyrophosphokinase: prsA-1 (Mtc_0056), prsA-2 (Mtc_1250).
- Pyruvate => Oxaloacetate. ATP + Pyruvate + HCO3- <=> ADP + Orthophosphate + Oxaloacetate (R00344, EC 6.4.1.1). Catalysed by pyruvate carboxylase subunit B: pycB (Mtc_0757).
- 3-Methyl-2-oxobutanoic acid => alpha-Isopropylmalate. alpha-Isopropylmalate + CoA <=> Acetyl-CoA + 3-Methyl-2-oxobutanoic acid + H2O (R01213, EC 2.3.3.13). Catalysed by 2-isopropylmalate synthase: leuA (Mtc_0218).
- alpha-Isopropylmalate => (2R,3S)-3-Isopropylmalate. (2R,3S)-3-Isopropylmalate <=> alpha-Isopropylmalate (R10170, EC 4.2.1.33). Catalysed by 3-isopropylmalate/(R)-2-methylmalate dehydratase large subunit: leuC-1, leuC-3; 3-isopropylmalate/(R)-2-methylmalate dehydratase small subunit: leuD-1, leuD-3.
- (2R,3S)-3-Isopropylmalate => 4-Methyl-2-oxopentanoate. (2R,3S)-3-Isopropylmalate + NAD+ <=> 4-Methyl-2-oxopentanoate + CO2 + NADH + H+ (R10052, EC 1.1.1.85). Catalysed by 3-isopropylmalate dehydrogenase: leuB.
- L-Aspartate <=> Oxaloacetate. L-Aspartate + 2-Oxoglutarate <=> Oxaloacetate + L-Glutamate (R00355, EC 2.6.1.1). Catalysed by aspartate aminotransferase: Mtc_1359, Mtc_1379.
- L-Aspartate => L-Asparagine. ATP + L-Aspartate + L-Glutamine + H2O <=> AMP + Diphosphate + L-Asparagine + L-Glutamate (R00578, EC 6.3.5.4). Catalysed by asparagine synthase (glutamine-hydrolysing): asnB-1 (Mtc_0200), asnB-2 (Mtc_2205).
- L-Glutamate => L-Glutamine. ATP + L-Glutamate + Ammonia <=> ADP + Orthophosphate + L-Glutamine (R00253, EC 6.3.1.2). Catalysed by glutamine synthetase: glnA-1 (Mtc_0371), glnA-2 (Mtc_1403).
- L-Glutamine => L-Glutamate. 2 L-Glutamate + NADP+ <=> L-Glutamine + 2-Oxoglutarate + NADPH + H+ (R00114, EC 1.4.1.13). Catalysed by glutamate synthase (NADPH) small chain: sudA (Mtc_1107).
- Glycine <=> L-Serine. 5,10-Methylenetetrahydrofolate + Glycine + H2O <=> Tetrahydrofolate + L-Serine (R00945, EC 2.1.2.1). Catalysed by glycine hydroxymethyltransferase: glyA (Mtc_0679).
- L-Histidinol => L-Histidine. L-Histidinol + 2 NAD+ + H2O <=> L-Histidine + 2 NADH + 2 H+ (R01158, EC 1.1.1.23). Catalysed by histidinol dehydrogenase: hisD.
- L-Leucine <=> 4-Methyl-2-oxopentanoate. L-Leucine + 2-Oxoglutarate <=> 4-Methyl-2-oxopentanoate + L-Glutamate (R01090, EC 2.6.1.42). Catalysed by branched-chain amino acid aminotransferase: ilvE.

The pathway described above: Biosynthesis of amino acids - Methanocella conradii
KEGG pathway mez01230
Class: Pathway map

This map presents a modular architecture of the biosynthesis pathways of twenty amino acids, which may be viewed as consisting of the core part and its extensions. The core part is the KEGG module for conversion of three-carbon compounds from glyceraldehyde-3P to pyruvate, together with the pathways around serine and glycine. This KEGG module is the most conserved one in the KEGG MODULE database and is found in almost all the completely sequenced genomes. The extensions are the pathways containing the reaction modules RM001, RM033, RM032, and RM002 for biosynthesis of branched-chain amino acids (left) and basic amino acids (bottom), and the pathways for biosynthesis of histidine and aromatic amino acids (top right). It is interesting to note that the so-called essential amino acids that cannot be synthesized in human and other organisms generally appear in these extensions. Furthermore, the bottom extension of basic amino acids appears to be most divergent containing multiple pathways for lysine biosynthesis and multiple gene sets for arginine biosynthesis.

Modules complete in this genome:
- Lysine biosynthesis, DAP aminotransferase pathway, aspartate => lysine (M00527)
- Valine/isoleucine biosynthesis, pyruvate => valine / 2-oxobutanoate => isoleucine (M00019)
- Tryptophan biosynthesis, chorismate => tryptophan (M00023)
- Ornithine biosynthesis, glutamate => ornithine (M00028)
- Formaldehyde assimilation, ribulose monophosphate pathway (M00345)
- Glycolysis, core module involving three-carbon compounds (M00002)
- PRPP biosynthesis, ribose-5P => PRPP (M00005)
- Threonine biosynthesis, aspartate => homoserine => threonine (M00018)
- Isoleucine biosynthesis, pyruvate => 2-oxobutanoate (M00535)
- 2-Oxocarboxylic acid chain extension, 2-oxoglutarate => 2-oxoadipate => 2-oxopimelate => 2-oxosuberate (M00608)
- Pentose phosphate pathway, archaea, fructose-6P => ribose-5P (M00580)
- Leucine biosynthesis, 2-oxoisovalerate => 2-oxoisocaproate (M00432)
- Arginine biosynthesis, ornithine => arginine (M00844)
